bin29.mdl (vicru93/Community-scale-metabolic-modelling-in-AD): Transport, extracellular
Organism: an organism or community that the file does not name
11 reactions and 15 genes.
The model file names no subsystems; reactions are grouped by the subsystem or pathway that their identifiers have in BiGG, VMH, KEGG or MetaCyc, so a group may be only a fragment of its pathway.

reaction | equation | compartment | EC | gene rule | PMID
rxn05221_c0: Na+/Proline-L symporter | L-Proline [extracellular space] + Na+ [extracellular space] ⇌ L-Proline [cytosol] + Na+ [cytosol] | several | - | (bin29.fa_assembly.RAST.CDS.1581_mRNA and bin29.fa_assembly.RAST.CDS.347_mRNA and bin29.fa_assembly.RAST.CDS.347 and bin29.fa_assembly.RAST.CDS.1581) or bin29.fa_assembly.RAST.CDS.2674 | -
rxn05595_c0: potassium irreversible transport via proton symporter | H+ [extracellular space] + K+ [extracellular space] ⇌ H+ [cytosol] + K+ [cytosol] | several | 2.A.37.-.- | (bin29.fa_assembly.RAST.CDS.3070 and bin29.fa_assembly.RAST.CDS.3070_mRNA) or (bin29.fa_assembly.RAST.CDS.3069 and bin29.fa_assembly.RAST.CDS.3069_mRNA) | -
rxn09657_c0: Thiamine transporter | H+ [extracellular space] + Thiamin [extracellular space] ⇌ H+ [cytosol] + Thiamin [cytosol] | several | - | bin29.fa_assembly.RAST.CDS.1839 and bin29.fa_assembly.RAST.CDS.1839_mRNA | -
rxn05313_c0: phosphate transport in/out via three Na+ symporter | Phosphate [extracellular space] + 3 Na+ [extracellular space] → Phosphate [cytosol] + 3 Na+ [cytosol] | several | 2.A.58.-.- | bin29.fa_assembly.RAST.CDS.1609_mRNA and bin29.fa_assembly.RAST.CDS.1609 and bin29.fa_assembly.RAST.CDS.641 and bin29.fa_assembly.RAST.CDS.641_mRNA | -
rxn10577_c0: Nitrogen exchange, diffusion | N2 [extracellular space] → N2 [cytosol] | several | - | - | -
rxn05468_c0: O2 transport via diffusion | O2 [extracellular space] → O2 [cytosol] | several | - | - | -
rxn10570_c0: Methanol diffusion | Methanol [extracellular space] ⇌ Methanol [cytosol] | several | - | - | -
rxn08032_c0: acetaldehyde transport via diffusion (extracellular to periplasm) | Acetaldehyde [cytosol] ⇌ Acetaldehyde [extracellular space] | several | - | - | -
rxn09008_c0: nitric oxide transport via diffusion (extracellular to periplasm) | NO [cytosol] ⇌ NO [extracellular space] | several | - | - | -
rxn09260_c0: sulfite transport via diffusion (extracellular to periplasm) | Sulfite [cytosol] ⇌ Sulfite [extracellular space] | several | - | - | -
rxn13360_c0: NADP transporter | NADP [extracellular space] → NADP [cytosol] | several | - | - | -